KBase model GCF_000204155.1: Phenylalanine, tyrosine and tryptophan biosynthesis
Organism: Micromonospora maris AB-18-032
19 reactions and 21 genes.
The model file names no subsystems; reactions are grouped by the subsystem or pathway that their identifiers have in BiGG, VMH, KEGG or MetaCyc, so a group may be only a fragment of its pathway.

- NADP + Pretyrosine → NADPH + CO2 + L-Tyrosine in the cytosol. L-arogenate:NADP+ oxidoreductase (EC 1.3.1.78, 1.3.1.79), encoded by VAB18032_RS25340. KEGG R00733.
- ATP + Shikimate ⇌ ADP + H+ + 3-phosphoshikimate in the cytosol. ATP:shikimate 3-phosphotransferase (EC 2.7.1.71), encoded by VAB18032_RS10355. KEGG R02412.
- Phosphoenolpyruvate + 3-phosphoshikimate ⇌ Phosphate + 5-O--1-Carboxyvinyl-3-phosphoshikimate in the cytosol. Phosphoenolpyruvate:3-phosphoshikimate 5-O-(1-carboxyvinyl)-transferase (EC 2.5.1.19), encoded by VAB18032_RS25105. KEGG R03460.
- 5-O--1-Carboxyvinyl-3-phosphoshikimate → Phosphate + Chorismate in the cytosol. 5-O-(1-Carboxyvinyl)-3-phosphoshikimate phosphate-lyase (chorismate-forming) (EC 4.2.3.5), encoded by VAB18032_RS10350. KEGG R01714.
- L-Glutamine + Chorismate → Pyruvate + L-Glutamate + H+ + Anthranilate in the cytosol. Chorismate pyruvate-lyase (amino-accepting) (EC 4.1.3.27), encoded by VAB18032_RS21595 and VAB18032_RS00360. KEGG R00986.
- Anthranilate + PRPP → PPi + H+ + N-5-phosphoribosyl-anthranilate in the cytosol. N-(5-Phospho-D-ribosyl)anthranilate:pyrophosphate phosphoribosyl-transferase (EC 2.4.2.18), encoded by VAB18032_RS22215. KEGG R01073.
- N-5-phosphoribosyl-anthranilate → 1-(2-carboxyphenylamino)-1-deoxyribulose 5-phosphate in the cytosol. N-(5-Phospho-beta-D-ribosyl)anthranilate ketol-isomerase (EC 5.3.1.24), no gene assigned. KEGG R03509.
- H+ + 1-(2-carboxyphenylamino)-1-deoxyribulose 5-phosphate → H2O + CO2 + Indoleglycerol phosphate in the cytosol. 1-(2-Carboxyphenylamino)-1-deoxy-D-ribulose-5-phosphate carboxy-lyase(cyclizing) (EC 4.1.1.48), encoded by VAB18032_RS21580. KEGG R03508.
- Indoleglycerol phosphate ⇌ Glyceraldehyde3-phosphate + indol in the cytosol. (1S,2R)-1-C-(indol-3-yl)glycerol 3-phosphate D-glyceraldehyde-3-phosphate-lyase (EC 4.1.2.8, 4.2.1.20), encoded by VAB18032_RS21575 and VAB18032_RS21570 and VAB18032_RS28295 and VAB18032_RS28145 and VAB18032_RS28140. KEGG R02340.
- L-Serine + indol → H2O + L-Tryptophan in the cytosol. L-serine hydro-lyase (adding indole; L-tryptophan-forming) (EC 4.2.1.122, 4.2.1.20), encoded by VAB18032_RS21575 and VAB18032_RS21570 and VAB18032_RS28295 and VAB18032_RS28145 and VAB18032_RS28140. KEGG R00674.
- NH3 + Chorismate → H2O + Pyruvate + H+ + Anthranilate in the cytosol. chorismate pyruvate-lyase (amino-accepting; anthranilate-forming) (EC 4.1.3.27), encoded by VAB18032_RS21595 and VAB18032_RS00360. KEGG R00985.
- Chorismate → Prephenate in the cytosol. Chorismate pyruvatemutase (EC 5.4.99.5), no gene assigned. KEGG R01715.
- H+ + Prephenate → H2O + CO2 + Phenylpyruvate in the cytosol. prephenate hydro-lyase (decarboxylating; phenylpyruvate-forming) (EC 4.2.1.51, 4.2.1.91), encoded by VAB18032_RS29140. KEGG R01373.
- Oxaloacetate + Pretyrosine ⇌ L-Aspartate + Prephenate in the cytosol. L-arogenate:2-oxoglutarate aminotransferase (EC 2.6.1.57, 2.6.1.78), encoded by VAB18032_RS27605. KEGG R01731.
- NADP + Shikimate ⇌ NADPH + H+ + 3-Dehydroshikimate in the cytosol. Shikimate:NADP+ 3-oxidoreductase (EC 1.1.1.25, 1.1.1.282), encoded by VAB18032_RS10295. KEGG R02413.
- H2O + Phosphoenolpyruvate + D-Erythrose4-phosphate → Phosphate + DAHP in the cytosol. Phosphoenolpyruvate:D-erythrose-4-phosphate C-(1-carboxyvinyl)transferase (phosphate hydrolysing, 2-carboxy-2-oxoethyl-forming) (EC 2.5.1.54, 4.1.2.15), encoded by VAB18032_RS17335 and VAB18032_RS24165 and VAB18032_RS21975. KEGG R01826.
- DAHP → Phosphate + 5-Dehydroquinate in the cytosol. 2-Dehydro-3-deoxy-D-arabino-heptonate 7-phosphate phosphate-lyase (cyclyzing) (EC 4.2.3.4), encoded by VAB18032_RS10370. KEGG R03083.
- 5-Dehydroquinate → H2O + 3-Dehydroshikimate in the cytosol. 3-Dehydroquinate hydro-lyase (EC 4.2.1.10), encoded by VAB18032_RS10375. KEGG R03084.
- NAD + Pretyrosine → NADH + CO2 + L-Tyrosine in the cytosol. L-arogenate:NAD+ oxidoreductase (EC 1.3.1.43, 1.3.1.79), encoded by VAB18032_RS25340. KEGG R00732.

Genes: VAB18032_RS21575, VAB18032_RS21570, VAB18032_RS28295, VAB18032_RS28145, VAB18032_RS28140, VAB18032_RS25340, VAB18032_RS10355, VAB18032_RS10370, VAB18032_RS21595, VAB18032_RS00360, VAB18032_RS10295, VAB18032_RS29140, VAB18032_RS10350, VAB18032_RS27605, VAB18032_RS22215, VAB18032_RS25105, VAB18032_RS10375, VAB18032_RS17335, VAB18032_RS24165, VAB18032_RS21975, VAB18032_RS21580